KBase model GCF_000186265.1: Propanoate metabolism
Organism: Cellulophaga algicola DSM 14237
5 reactions and 3 genes.
The model file names no subsystems; reactions are grouped by the subsystem or pathway that their identifiers have in BiGG, VMH, KEGG or MetaCyc, so a group may be only a fragment of its pathway.

- PPi + Propionyladenylate -> ATP + Propionate in the cytosol. ATP:propanoate adenylyltransferase (EC 6.2.1.1, 6.2.1.17), encoded by CELAL_RS13920. KEGG R01354.
- ATP + CoA + Propionate <-> ADP + Phosphate + Propionyl-CoA in the cytosol. Propanoate:CoA ligase (ADP-forming) (EC 6.2.1.13), encoded by CELAL_RS13920. KEGG R00920.
- Phosphate + Propionyl-CoA <-> CoA + Propionyl phosphate in the cytosol. propanoyl-CoA:phosphate propanoyltransferase (EC 2.3.1.-, 2.3.1.222, 2.3.1.8), encoded by CELAL_RS15215. KEGG R00921.
- ATP + Propionate <-> ADP + Propionyl phosphate in the cytosol. ATP:propanoate phosphotransferase (EC 2.7.2.1, 2.7.2.15), encoded by CELAL_RS15210. KEGG R01353.
- CoA + Propionyladenylate -> AMP + H+ + Propionyl-CoA in the cytosol. Propionyladenylate:CoA propionyltransferase (EC 6.2.1.1, 6.2.1.17), encoded by CELAL_RS13920. KEGG R00926.